One subsystem of Gut microbiome atlas model msp_1070, a genome-scale metabolic model of [Butyricicoccus] pullicaecorum (metagenomic species pangenome msp_1070): 4 reactions.
The model file names no subsystems; reactions are grouped by the subsystem or pathway that their identifiers have in BiGG, VMH, KEGG or MetaCyc, so a group may be only a fragment of its pathway.

1. alpha-D-Glucose:NADP+ 1-oxidoreductase, EC 1.1.1.21
   NADPH + D-Glucose + H+ => NADP + Sorbitol  (cytosol)

2. ATP:D-fructose-1-phosphate 6-phosphotransferase, EC 2.7.1.56
   ATP + D-fructose-1-phosphate => ADP + D-fructose-1,6-bisphosphate  (cytosol)

3. D-Fructose 1-phosphate D-glyceraldehyde-3-phosphate-lyase, EC 4.1.2.13
   D-fructose-1-phosphate => Glycerone-phosphate + D-Glyceraldehyde  (cytosol)

4. Protein-N(pai)-phosphohistidine:sugar N(pai)-phosphotransferase, EC 2.7.1.69
   H+ + D-Mannose + Protein N-pros-phosphohistidine => D-mannose-6-phosphate + Protein histidine  (cytosol)

Subsystem: Fructose and mannose metabolism